Model Exported from COBRA Toolbox (emilpaulitz/PCM): Pentose phosphate pathway
Organism: an organism or community that the file does not name
14 reactions and 8 genes.

1. 6-Phosphogluconolactonase (6PGL_h), EC 3.1.1.31
   H2O, water + Glucono-delta-lactone-6-phosphate => H+, proton + 6-Phospho-D-gluconate  (chloroplast)
   Genes: ATJea_5G31220

2. ATP:D-fructose-6-phosphate 1-phosphotransferase (R00756_EXP_1), EC 2.7.1.11
   Adenosine 5-triphosphate + H+, proton + D-Fructose 6-phosphate => Adenosine 5-diphosphate + Fructose 1,6-bisphosphate  (chloroplast)
   Genes: ATJea_2G22150

3. ATP:2-deoxy-D-ribose 5-phosphotransferase (R02750)
   Adenosine 5-diphosphate + 2-Deoxy-D-ribose 5-phosphate => Adenosine 5-triphosphate + H+, proton + Deoxyribose  (chloroplast)
   Genes: ATJea_1G25900
   Note: Imported from aragem model, gpr from Uniprot

4. ATP:D-fructose-6-phosphate 1-phosphotransferase (R00756_EXP_2), EC 2.7.1.11
   Adenosine 5-triphosphate + H+, proton + D-Fructose 6-phosphate => Adenosine 5-diphosphate + Fructose 1,6-bisphosphate  (chloroplast)
   Genes: ATJea_5G60350

5. ATP:D-gluconate 6-phosphotransferase (R01737)
   Adenosine 5-triphosphate + D-Gluconic acid => Adenosine 5-diphosphate + 2 H+, proton + 6-Phospho-D-gluconate  (chloroplast)
   Note: Evidence and GPR from Uniprot or BRENDA

6. D-Ribose 1,5-phosphomutase (reversible) (R01057_REV)
   2 H+, proton + D-Ribose 5-phosphate => alpha-D-Ribose 1-phosphate  (chloroplast)
   Genes: ATJea_5G50700

7. D-Ribose 1,5-phosphomutase (R01057)
   alpha-D-Ribose 1-phosphate => 2 H+, proton + D-Ribose 5-phosphate  (chloroplast)
   Genes: ATJea_5G50700

8. beta-D-glucose:NAD+ 1-oxoreductase (R01520_EXP_1)
   beta-D-Glucose + NAD+ => NADH + H+, proton + D-Glucono-1,5-lactone  (chloroplast)
   Genes: ATJea_1G32500
   Note: Evidence and GPR from Uniprot or BRENDA

9. D-glucono-1,5-lactone lactonohydrolase (R01519)
   H2O, water + D-Glucono-1,5-lactone => D-Gluconic acid  (chloroplast)
   Note: Evidence and GPR from Uniprot or BRENDA

10. beta-D-glucose:NAD+ 1-oxoreductase (R01520_EXP_2)
   beta-D-Glucose + NAD+ => NADH + H+, proton + D-Glucono-1,5-lactone  (chloroplast)
   Genes: ATJea_5G21030
   Note: Evidence and GPR from Uniprot or BRENDA

11. beta-D-glucose:NAD+ 1-oxoreductase (R01520_EXP_3)
   beta-D-Glucose + NAD+ => NADH + H+, proton + D-Glucono-1,5-lactone  (chloroplast)
   Genes: ATJea_5G36120
   Note: Evidence and GPR from Uniprot or BRENDA

12. beta-D-glucose:NADP+ 1-oxoreductase (R01521_EXP_1)
   NADP+ + beta-D-Glucose => NADPH + H+, proton + D-Glucono-1,5-lactone  (chloroplast)
   Genes: ATJea_1G32500
   Note: Evidence and GPR from Uniprot or BRENDA

13. beta-D-glucose:NADP+ 1-oxoreductase (R01521_EXP_2)
   NADP+ + beta-D-Glucose => NADPH + H+, proton + D-Glucono-1,5-lactone  (chloroplast)
   Genes: ATJea_5G21030
   Note: Evidence and GPR from Uniprot or BRENDA

14. beta-D-glucose:NADP+ 1-oxoreductase (R01521_EXP_3)
   NADP+ + beta-D-Glucose => NADPH + H+, proton + D-Glucono-1,5-lactone  (chloroplast)
   Genes: ATJea_5G36120
   Note: Evidence and GPR from Uniprot or BRENDA